Pathway: Ribosome biogenesis in eukaryotes - Pseudomonas simiae PICF7
KEGG pathway pff03008
Organism: Pseudomonas simiae PICF7 (Prokaryotes > Bacteria > other Gammaproteobacteria > Pseudomonas)
Derived from the reference map by orthology, which does not show that the pathway is active here.
Only part of this genome's gene assignments is listed here.
Class: Genetic Information Processing > Translation

## Genes
rnc (PFLUOLIPICF703045): ribonuclease III [K03685; EC 3.1.26.3]
PFLUOLIPICF705100: RIO1 family serine kinase [K07178; EC 2.7.11.1]
PFLUOLIPICF705790: oligoribonuclease [K13288; EC 3.1.-.-]
